Cardiolipin Biosynthesis CL(16:1(9Z)/22:5(7Z,10Z,13Z,16Z,19Z)/22:5(4Z,7Z,10Z,13Z,16Z)/16:1(9Z)) (SMP0027873, PW028750)

Organism: Homo sapiens
Category: Metabolite Pathway / Metabolic

Description:
Cardiolipin (CL) is an important component of the inner mitochondrial membrane where it constitutes about 20% of the total lipid composition. It is essential for the optimal function of numerous enzymes that are involved in mitochondrial energy metabolism. (Wikipedia) Cardiolipin biosynthesis occurs mainly in the mitochondria, but there also exists an alternative synthesis route for CDP-diacylglycerol that takes place in the endoplasmic reticulum. This second route may supplement this pathway. All membrane-localized enzymes are coloured dark green in the image. First, dihydroxyacetone phosphate (or glycerone phosphate) from glycolysis is used by the cytosolic enzyme glycerol-3-phosphate dehydrogenase [NAD(+)] to synthesize sn-glycerol 3-phosphate. Second, the mitochondrial outer membrane enzyme glycerol-3-phosphate acyltransferase esterifies an acyl-group to the sn-1 position of sn-glycerol 3-phosphate to form 1-acyl-sn-glycerol 3-phosphate (lysophosphatidic acid or LPA). Third, the enzyme 1-acyl-sn-glycerol-3-phosphate acyltransferase converts LPA into phosphatidic acid (PA or 1,2-diacyl-sn-glycerol 3-phosphate) by esterifying an acyl-group to the sn-2 position of the glycerol backbone. PA is then transferred to the inner mitochondrial membrane to continue cardiolipin synthesis. Fourth, magnesium-dependent phosphatidate cytidylyltransferase catalyzes the conversion of PA into CDP-diacylglycerol. Fifth, CDP-diacylglycerol--glycerol-3-phosphate 3-phosphatidyltransferase synthesizes phosphatidylglycerophosphate (PGP). Sixth, phosphatidylglycerophosphatase and protein-tyrosine phosphatase dephosphorylates PGP to form phosphatidylglycerol (PG). Last, cardiolipin synthase catalyzes the synthesis of cardiolipin by transferring a phosphatidyl group from a second CDP-diacylglycerol to PG. It requires a divalent metal cation cofactor.

Steps:
1. NADH + Dihydroxyacetone phosphate + Hydrogen Ion => NAD + Glycerol 3-phosphate; catalysed by Glycerol-3-phosphate dehydrogenase [NAD(+)], cytoplasmic (GPD1)
2. Palmitoleyl-CoA + Glycerol 3-phosphate => Coenzyme A + LPA(16:1(9Z)/0:0); catalysed by Glycerol-3-phosphate acyltransferase 1, mitochondrial (GPAM)
3. Clupanodonoyl-CoA + LPA(16:1(9Z)/0:0) => Coenzyme A + PA(16:1(9Z)/22:5(7Z,10Z,13Z,16Z,19Z)); catalysed by 1-acyl-sn-glycerol-3-phosphate acyltransferase epsilon (AGPAT5)
4. PA(16:1(9Z)/22:5(7Z,10Z,13Z,16Z,19Z)) + Cytidine triphosphate => Pyrophosphate + CDP-DG(16:1(9Z)/22:5(7Z,10Z,13Z,16Z,19Z)); catalysed by Phosphatidate cytidylyltransferase 2 (CDS2); EC 2.7.7.41
5. Glycerol 3-phosphate + CDP-DG(16:1(9Z)/22:5(7Z,10Z,13Z,16Z,19Z)) => Cytidine monophosphate + PGP(16:1(9Z)/22:5(7Z,10Z,13Z,16Z,19Z)); catalysed by CDP-diacylglycerol--glycerol-3-phosphate 3-phosphatidyltransferase, mitochondrial (PGS1); EC 2.7.8.5
6. PGP(16:1(9Z)/22:5(7Z,10Z,13Z,16Z,19Z)) + Water => PG(16:1(9Z)/22:5(7Z,10Z,13Z,16Z,19Z)) + Phosphate; catalysed by Phosphatidylglycerophosphatase and protein-tyrosine phosphatase 1 (PTPMT1)
7. CDP-DG(22:5(4Z,7Z,10Z,13Z,16Z)/16:1(9Z)) + PG(16:1(9Z)/22:5(7Z,10Z,13Z,16Z,19Z)) => Cytidine monophosphate + CL(16:1(9Z)/22:5(7Z,10Z,13Z,16Z,19Z)/22:5(4Z,7Z,10Z,13Z,16Z)/16:1(9Z)); catalysed by Cardiolipin synthase (CRLS1)

Linked pathways:
Glycolysis via Dihydroxyacetone phosphate

Proteins:
Phosphatidate cytidylyltransferase 2 (CDS2, O95674); Cardiolipin synthase (CRLS1, Q9UJA2); CDP-diacylglycerol--glycerol-3-phosphate 3-phosphatidyltransferase, mitochondrial (PGS1, Q32NB8); Glycerol-3-phosphate acyltransferase 1, mitochondrial (GPAM, Q9HCL2); Glycerol-3-phosphate dehydrogenase [NAD(+)], cytoplasmic (GPD1, P21695); Phosphatidylglycerophosphatase and protein-tyrosine phosphatase 1 (PTPMT1, Q8WUK0); 1-acyl-sn-glycerol-3-phosphate acyltransferase epsilon (AGPAT5, Q9NUQ2)

Metabolites:
CDP-DG(16:1(9Z)/22:5(7Z,10Z,13Z,16Z,19Z)); CDP-DG(22:5(4Z,7Z,10Z,13Z,16Z)/16:1(9Z)); CL(16:1(9Z)/22:5(7Z,10Z,13Z,16Z,19Z)/22:5(4Z,7Z,10Z,13Z,16Z)/16:1(9Z)); Clupanodonoyl-CoA; Coenzyme A; Cytidine monophosphate; Cytidine triphosphate; Dihydroxyacetone phosphate; Glycerol 3-phosphate; Hydrogen Ion; LPA(16:1(9Z)/0:0); NAD; NADH; PA(16:1(9Z)/22:5(7Z,10Z,13Z,16Z,19Z)); PG(16:1(9Z)/22:5(7Z,10Z,13Z,16Z,19Z)); PGP(16:1(9Z)/22:5(7Z,10Z,13Z,16Z,19Z)); Palmitoleyl-CoA; Phosphate; Pyrophosphate; Water

References:
PMID 16678169, PMID 21173190, PMID 22409430, PMID 18238778, PMID 16460752, PMID 24549054, PMID 7772607, PMID 14702039, PMID 17974005